Inorganic Ion Transport and Metabolism in Escherichia coli (genome 562.55115)
Subsystem of BiGGr 562_55115, a genome-scale metabolic model of Escherichia coli (genome 562.55115). It holds 118 reactions and 82 genes.
The model file names no subsystems; reactions are grouped by the subsystem or pathway that their identifiers have in BiGG, VMH, KEGG or MetaCyc, so a group may be only a fragment of its pathway.

- ATP(4-) [cytosol] + H2O [cytosol] + sulfate [periplasm] => ADP(3-) [cytosol] + hydron [cytosol] + phosphate [cytosol] + sulfate [cytosol]. sulfate transport via ABC system (periplasm) (EC 3.6.3.25), encoded by (GDOOONCH_02296 and GDOOONCH_02297 and GDOOONCH_02295 and GDOOONCH_02298) or (GDOOONCH_02295 and GDOOONCH_02296 and GDOOONCH_02297 and GDOOONCH_03815).
- hydron [periplasm] + nitrite [periplasm] <=> hydron [cytosol] + nitrite [cytosol]. nitrite transport in via proton symport, reversible (periplasm), encoded by GDOOONCH_01194 or GDOOONCH_03213.
- 2 chloride [periplasm] + hydron [cytosol] => 2 chloride [cytosol] + hydron [periplasm]. chloride transport out via proton antiport (2:1) (periplasm), encoded by GDOOONCH_00154.
- hydron [periplasm] + potassium(1+) [periplasm] => hydron [cytosol] + potassium(1+) [cytosol]. potassium transport in via proton symport (periplasm), encoded by (GDOOONCH_03743 and GDOOONCH_01265 and GDOOONCH_03134) or GDOOONCH_01219 or (GDOOONCH_01265 and GDOOONCH_01337 and GDOOONCH_03134) or GDOOONCH_03625.
- 4 glutathionate(1-) + 2 hydron + selenite(2-) => selenodiglutathione(2-) + glutathione disulfide(2-) + 3 H2O in the cytosol. selenate glutathione reductase, no gene assigned.
- selenodiglutathione(2-) + hydron + NADPH(4-) => glutathioselenol(1-) + glutathionate(1-) + NADP(3-) in the cytosol. selenate glutathione reductase II, no gene assigned.
- glutathioselenol(1-) + NADPH(4-) => glutathionate(1-) + NADP(3-) + selanide in the cytosol. selenate glutathione reductase III, no gene assigned.
- arsenate(3-) + 2 glutathionate(1-) => arsenite(3-) + glutathione disulfide(2-) + H2O in the cytosol. arsenate reductase (EC 1.20.4.1), encoded by GDOOONCH_02361.
- 2 hydron [cytosol] + magnesium(2+) [periplasm] <=> 2 hydron [periplasm] + magnesium(2+) [cytosol]. magnesium (Mg+2) transport in/out via proton antiport (periplasm), no gene assigned.
- Ferroxamine minus Fe(3) [periplasm] + hydron [periplasm] => Ferroxamine minus Fe(3) [extracellular space] + hydron [cytosol]. Ferroxamine (minus Fe3) secretion (to extracellular), no gene assigned.
- Ferroxamine minus Fe(3) + iron(3+) => Generic ferrioxamine-Fe-III in the extracellular space. Ferroxamine Fe3-loading reaction (spontaneous), spontaneous (no gene).
- aerobactinate(3-) [cytosol] + hydron [periplasm] => aerobactinate(3-) [periplasm] + hydron [cytosol]. aerobactin secretion (to periplasm), no gene assigned.
- enterobactin [periplasm] + hydron [periplasm] => enterobactin [extracellular space] + hydron [cytosol]. enterochelin transport (secretion periplasm), encoded by GDOOONCH_02891.
- enterobactin + iron(3+) => Fe-enterobactin in the extracellular space. Enterobactin Fe(III) binding (spontaneous), spontaneous (no gene).
- Fe(III)hydoxamate, unloaded [periplasm] + hydron [periplasm] => Fe(III)hydoxamate, unloaded [extracellular space] + hydron [cytosol]. Fe(III)hydroxamate unloaded secretion (extracellular), no gene assigned.
- Fe(III)hydoxamate, unloaded + iron(3+) => Fe(III)hydroxamate in the extracellular space. Fe(III) hydroxamate Fe-loading reaction (spontaneaous), spontaneous (no gene).
- Ferroxamine minus Fe(3) [cytosol] + hydron [periplasm] => Ferroxamine minus Fe(3) [periplasm] + hydron [cytosol]. Ferroxamine (minus Fe3) secretion (to periplasm), no gene assigned.
- Ferrichrome minus Fe(III) [cytosol] + hydron [periplasm] => Ferrichrome minus Fe(III) [periplasm] + hydron [cytosol]. Ferrichrome (minus Fe) secretion (to periplasm), no gene assigned.
- Ferrichrome minus Fe(III) [periplasm] + hydron [periplasm] => Ferrichrome minus Fe(III) [extracellular space] + hydron [cytosol]. Ferrichrome (minus Fe) secretion (to extracellular), no gene assigned.
- Ferrichrome minus Fe(III) + iron(3+) => Ferrichrome in the extracellular space. Ferrichrome Fe(III)-loading reaction (spontaneous), spontaneous (no gene).
- 4 iron(2+) + 4 hydron + dioxygen => 4 iron(3+) + 2 H2O in the periplasm. ferroxidase (EC 1.16.3.1), encoded by GDOOONCH_00122 or GDOOONCH_03181.
- ATP(4-) [cytosol] + iron(3+) [periplasm] + H2O [cytosol] => ADP(3-) [cytosol] + iron(3+) [cytosol] + hydron [cytosol] + phosphate [cytosol]. iron (III) transport via ABC system (periplasm to cytoplasm) (EC 3.6.3.30), no gene assigned.
- cadmium(2+) [cytosol] + hydron [periplasm] => cadmium(2+) [periplasm] + hydron [cytosol]. cadmium (Cd+2) transport out via proton antiport (periplasm), encoded by GDOOONCH_03812 or GDOOONCH_00717.
- cadmium(2+) [periplasm] => cadmium(2+) [cytosol]. cadmium (+2) transport in via permease (no H+), encoded by GDOOONCH_02895.
- ATP(4-) [cytosol] + cadmium(2+) [cytosol] + H2O [cytosol] => ADP(3-) [cytosol] + cadmium(2+) [periplasm] + hydron [cytosol] + phosphate [cytosol]. Cadmium (Cd+2) ABC transporter (periplasm) (EC 3.6.3.3, 3.6.3.46), encoded by GDOOONCH_03316.
- iron(2+) [periplasm] + hydron [periplasm] => iron(2+) [cytosol] + hydron [cytosol]. iron (II) transport in via proton symport (periplasm), encoded by GDOOONCH_02268.
- iron(2+) [cytosol] + hydron [periplasm] => iron(2+) [periplasm] + hydron [cytosol]. iron (Fe+2) transport out via proton antiport (periplasm), encoded by GDOOONCH_03812.
- ATP(4-) [cytosol] + iron(2+) [periplasm] + H2O [cytosol] => ADP(3-) [cytosol] + iron(2+) [cytosol] + hydron [cytosol] + phosphate [cytosol]. iron (II) transport via ABC system (periplasm), encoded by GDOOONCH_03257.
- iron(2+) [periplasm] => iron(2+) [cytosol]. iron (+2) transport in via permease (no H+), encoded by GDOOONCH_02895.
- Coprogen unloaded (no Fe(III)) [cytosol] + hydron [periplasm] => Coprogen unloaded (no Fe(III)) [periplasm] + hydron [cytosol]. Coprogen unloaded secretion, no gene assigned.
- Coprogen unloaded (no Fe(III)) [periplasm] + hydron [periplasm] => Coprogen unloaded (no Fe(III)) [extracellular space] + hydron [cytosol]. Coprogen unloaded secretion (extracellular), no gene assigned.
- Coprogen unloaded (no Fe(III)) + iron(3+) => Coprogen in the extracellular space. Coprogen Fe-loading reaction (spontaneaous), spontaneous (no gene).
- 3 hydron [periplasm] + 2 sodium(1+) [cytosol] => 3 hydron [cytosol] + 2 sodium(1+) [periplasm]. sodium proton antiporter (H:NA is 1.5) (periplasm), encoded by GDOOONCH_01152.
- calcium(2+) [cytosol] + sodium(1+) [periplasm] <=> calcium(2+) [periplasm] + sodium(1+) [cytosol]. calcium / sodium antiporter (1:1), encoded by GDOOONCH_03047.
- 2 hydron [periplasm] + sodium(1+) [cytosol] => 2 hydron [cytosol] + sodium(1+) [periplasm]. sodium proton antiporter (H:NA is 2) (periplasm), encoded by GDOOONCH_00017.
- hydron [periplasm] + sodium(1+) [cytosol] => hydron [cytosol] + sodium(1+) [periplasm]. sodium transport out via proton antiport (cytoplasm to periplasm), encoded by GDOOONCH_00807 or GDOOONCH_01186.
- hydron [periplasm] + zinc(2+) [cytosol] => hydron [cytosol] + zinc(2+) [periplasm]. zinc (Zn+2) transport out via proton antiport (periplasm), encoded by GDOOONCH_03812 or GDOOONCH_00717.
- ATP(4-) [cytosol] + H2O [cytosol] + zinc(2+) [periplasm] => ADP(3-) [cytosol] + hydron [cytosol] + phosphate [cytosol] + zinc(2+) [cytosol]. zinc (Zn+2) transport via ABC system (periplasm) (EC 3.6.3.5), encoded by GDOOONCH_01814 and GDOOONCH_01813 and GDOOONCH_01812.
- ATP(4-) [cytosol] + H2O [cytosol] + zinc(2+) [cytosol] => ADP(3-) [cytosol] + hydron [cytosol] + phosphate [cytosol] + zinc(2+) [periplasm]. Zinc (Zn+2) ABC transporter, efflux (periplasm) (EC 3.6.3.5), encoded by GDOOONCH_03316.
- zinc(2+) [periplasm] => zinc(2+) [cytosol]. zinc transport in via permease (no H+), encoded by GDOOONCH_02895.
- hydron [periplasm] + potassium(1+) [cytosol] => hydron [cytosol] + potassium(1+) [periplasm]. potassium transport out via proton antiport (periplasm), encoded by GDOOONCH_03196 or GDOOONCH_00049 or GDOOONCH_01186 or GDOOONCH_00807.
- ATP(4-) [cytosol] + H2O [cytosol] + potassium(1+) [periplasm] => ADP(3-) [cytosol] + hydron [cytosol] + potassium(1+) [cytosol] + phosphate [cytosol]. Potassium ABC transporter (periplasm) (EC 3.6.3.10, 3.6.3.12), encoded by GDOOONCH_00661 and GDOOONCH_00660 and GDOOONCH_00659.
- Fe(III)hydoxamate, unloaded [cytosol] + hydron [periplasm] => Fe(III)hydoxamate, unloaded [periplasm] + hydron [cytosol]. Fe(III)hydroxamate unloaded secretion, no gene assigned.
- hydron [periplasm] + mercury(2+) [cytosol] => hydron [cytosol] + mercury(2+) [periplasm]. mercury (Hg+2) transport out via proton antiport (periplasm), encoded by GDOOONCH_03812.
- hydron [periplasm] + sulfate [periplasm] => hydron [cytosol] + sulfate [cytosol]. sulfate transport in via proton symport (periplasm to cytoplasm), encoded by GDOOONCH_02286.
- 4 copper(1+) + 4 hydron + dioxygen => 4 copper(2+) + 2 H2O in the periplasm. Cuprous Oxidase (Cu+1) (EC 1.16.3), encoded by GDOOONCH_00122.
- copper(2+) [periplasm] => copper(2+) [cytosol]. copper transport in via permease (no H+), encoded by GDOOONCH_02895.
- ATP(4-) [cytosol] + copper(2+) [cytosol] + H2O [cytosol] => ADP(3-) [cytosol] + copper(2+) [periplasm] + hydron [cytosol] + phosphate [cytosol]. Copper (Cu+2) ABC transporter (periplasm) (EC 3.6.3, 3.6.3.4), encoded by GDOOONCH_03316.
- cobalt(2+) [cytosol] + hydron [periplasm] => cobalt(2+) [periplasm] + hydron [cytosol]. cobalt (Co+2) transport out via proton antiport (periplasm), encoded by GDOOONCH_00717 or GDOOONCH_03812.
- cobalt(2+) [periplasm] => cobalt(2+) [cytosol]. cobalt transport in via permease (no H+), encoded by GDOOONCH_02895 or GDOOONCH_03696.
- ATP(4-) [cytosol] + cobalt(2+) [cytosol] + H2O [cytosol] => ADP(3-) [cytosol] + cobalt(2+) [periplasm] + hydron [cytosol] + phosphate [cytosol]. Cobalt (Co+2) ABC transporter (periplasm), encoded by GDOOONCH_03316.
- calcium(2+) [cytosol] + hydron [periplasm] => calcium(2+) [periplasm] + hydron [cytosol]. calcium (Ca+2) transport out via proton antiport (periplasm), encoded by GDOOONCH_01186.
- hydron [periplasm] + nickel(2+) [cytosol] => hydron [cytosol] + nickel(2+) [periplasm]. nickle (Ni+2) transport out via proton antiport (periplasm), encoded by GDOOONCH_03812 or GDOOONCH_00717.
- ATP(4-) [cytosol] + H2O [cytosol] + nickel(2+) [periplasm] => ADP(3-) [cytosol] + hydron [cytosol] + nickel(2+) [cytosol] + phosphate [cytosol]. nickel transport via ABC system (uptake, periplasm) (EC 3.6.3.24), encoded by (GDOOONCH_03327 and GDOOONCH_03323 and GDOOONCH_03326 and GDOOONCH_03324 and GDOOONCH_03325) or GDOOONCH_04150.
- ATP(4-) [cytosol] + H2O [cytosol] + nickel(2+) [cytosol] => ADP(3-) [cytosol] + hydron [cytosol] + nickel(2+) [periplasm] + phosphate [cytosol]. Nickle (Ni+2) ABC transporter (periplasm) (EC 3.6.3.24), encoded by GDOOONCH_03316.
- nickel(2+) [periplasm] => nickel(2+) [cytosol]. nickel (+2) transport in via permease (no H+), encoded by GDOOONCH_03696.
- hydron [periplasm] + manganese(2+) [cytosol] => hydron [cytosol] + manganese(2+) [periplasm]. manganese (Mn+2) transport out via proton antiport (periplasm), encoded by GDOOONCH_03812 or GDOOONCH_00717.
- manganese(2+) [periplasm] => manganese(2+) [cytosol]. manganese transport in via permease (no H+), encoded by GDOOONCH_02895.
- hydron [periplasm] + phosphate [periplasm] => hydron [cytosol] + phosphate [cytosol]. phosphate reversible transport via symport (periplasm), encoded by GDOOONCH_03340 or GDOOONCH_02848.
- nitrite [cytosol] + nitrate [periplasm] => nitrite [periplasm] + nitrate [cytosol]. nitrate transport in via nitrite antiport (periplasm), encoded by GDOOONCH_01194 or GDOOONCH_01422.
- Thiosulfate [periplasm] + ATP(4-) [cytosol] + H2O [cytosol] => Thiosulfate [cytosol] + ADP(3-) [cytosol] + hydron [cytosol] + phosphate [cytosol]. Thiosulfate transport via ABC system (periplasm), encoded by (GDOOONCH_02296 and GDOOONCH_02295 and GDOOONCH_02297 and GDOOONCH_03815) or (GDOOONCH_02295 and GDOOONCH_02298 and GDOOONCH_02297 and GDOOONCH_02296).
- Generic ferrioxamine-Fe-III [periplasm] + ATP(4-) [cytosol] + H2O [cytosol] => Generic ferrioxamine-Fe-III [cytosol] + ADP(3-) [cytosol] + hydron [cytosol] + phosphate [cytosol]. Ferroxamine transport via ABC system (periplasm), encoded by GDOOONCH_00151 and GDOOONCH_00152 and GDOOONCH_00150.
- 2 Generic ferrioxamine-Fe-III + FADH2(2-) => FAD + 2 Ferroxamine minus Fe(3) + 2 iron(2+) + 2 hydron in the cytosol. Ferroxamine reductase, encoded by GDOOONCH_04290.
- 2 Generic ferrioxamine-Fe-III + FMNH2(2-) => 2 Ferroxamine minus Fe(3) + FMN + 2 iron(2+) + 2 hydron in the cytosol. Ferroxamine reductase, encoded by GDOOONCH_04290.
- 2 Generic ferrioxamine-Fe-III + 1,5-dihydroriboflavin => 2 Ferroxamine minus Fe(3) + 2 iron(2+) + 2 hydron + riboflavin in the cytosol. Ferroxamine reductase, encoded by GDOOONCH_04290.
- Fe-enterobactin [periplasm] + ATP(4-) [cytosol] + H2O [cytosol] => Fe-enterobactin [cytosol] + ADP(3-) [cytosol] + hydron [cytosol] + phosphate [cytosol]. Fe-enterobactin transport via ABC system (periplasm), encoded by GDOOONCH_00549 and GDOOONCH_00552 and GDOOONCH_00550 and GDOOONCH_00548.
- 2 Fe-enterobactin + FADH2(2-) => FAD + 2 enterobactin + 2 iron(2+) + 2 hydron in the cytosol. Fe-enterobactin reduction (Fe(III)-unloading), no gene assigned.
- enterobactin + 3 H2O => 3 N-(2,3-dihydroxybenzoyl)-L-serinate + 3 hydron in the cytosol. Enterochelin Esterase (EC 3.1.1), encoded by GDOOONCH_00544.
- 2 Fe-enterobactin + 1,5-dihydroriboflavin => 2 enterobactin + 2 iron(2+) + 2 hydron + riboflavin in the cytosol. Fe-enterobactin reduction (Fe(III)-unloading), no gene assigned.
- 2 Fe-enterobactin + FMNH2(2-) => FMN + 2 enterobactin + 2 iron(2+) + 2 hydron in the cytosol. Fe-enterobactin reduction (Fe(III)-unloading), no gene assigned.
- Fe-enterobactin + H2O => 2-3-dihydroxybenzoylserine trimer-Fe-III in the cytosol. Enterochelin Esterase (Fe containing), encoded by GDOOONCH_00544.
- 2 2-3-dihydroxybenzoylserine trimer-Fe-III + NADPH(4-) => 2 2-3-dihydroxybenzoylserine trimer + 2 iron(2+) + 3 hydron + NADP(3-) in the cytosol. Fe(III)-(2,3-dihydroxybenzoylserine)3 reductase via NADPH, encoded by GDOOONCH_02924.
- 2 Fe-enterobactin + NADPH(4-) => 2 enterobactin + 2 iron(2+) + hydron + NADP(3-) in the cytosol. Fe-enterobactin reduction via nadph, encoded by GDOOONCH_02924.
- Ferrichrome [periplasm] + ATP(4-) [cytosol] + H2O [cytosol] => Ferrichrome [cytosol] + ADP(3-) [cytosol] + hydron [cytosol] + phosphate [cytosol]. Ferrichrome transport via ABC system (periplasm), encoded by GDOOONCH_00152 and GDOOONCH_00151 and GDOOONCH_00150.
- 2 Ferrichrome + FADH2(2-) => FAD + 2 Ferrichrome minus Fe(III) + 2 iron(2+) + 2 hydron in the cytosol. Ferrichrome reductase, no gene assigned.
- 2 Ferrichrome + FMNH2(2-) => 2 Ferrichrome minus Fe(III) + FMN + 2 iron(2+) + 2 hydron in the cytosol. Ferrichrome reductase, no gene assigned.
- 2 Ferrichrome + 1,5-dihydroriboflavin => 2 Ferrichrome minus Fe(III) + 2 iron(2+) + 2 hydron + riboflavin in the cytosol. Ferrichrome reductase, no gene assigned.
- Fe(III)dicitrate [periplasm] + ATP(4-) [cytosol] + H2O [cytosol] => ADP(3-) [cytosol] + 2 citrate(3-) [cytosol] + iron(3+) [cytosol] + hydron [cytosol] + phosphate [cytosol]. Iron transport from ferric-dicitrate via ABC system (periplasm), encoded by GDOOONCH_04193 and GDOOONCH_04194 and GDOOONCH_04195 and GDOOONCH_04196.
- Thiosulfate + hydrogen cyanide => hydron + sulfite + thiocyanate in the periplasm. Cyanide sulfurtransferase (periplasmic), encoded by GDOOONCH_01282.
- ATP(4-) [cytosol] + copper(1+) [cytosol] + H2O [cytosol] => ADP(3-) [cytosol] + copper(1+) [periplasm] + hydron [cytosol] + phosphate [cytosol]. Copper (Cu +1) ABC transporter (periplasm) (EC 3.6.3.54), encoded by GDOOONCH_00446.
- ATP(4-) [cytosol] + H2O [cytosol] + mercury(2+) [cytosol] => ADP(3-) [cytosol] + hydron [cytosol] + mercury(2+) [periplasm] + phosphate [cytosol]. Mercury (Hg+2) ABC transporter (periplasm), encoded by GDOOONCH_03316.
- 2 Aerobactin + FADH2(2-) => FAD + 2 aerobactinate(3-) + 2 iron(2+) + 2 hydron in the cytosol. Aerobactin reductase, no gene assigned.
- 2 Aerobactin + FMNH2(2-) => FMN + 2 aerobactinate(3-) + 2 iron(2+) + 2 hydron in the cytosol. Aerobactin reductase, no gene assigned.
- 2 Aerobactin + 1,5-dihydroriboflavin => 2 aerobactinate(3-) + 2 iron(2+) + 2 hydron + riboflavin in the cytosol. Aerobactin reductase, no gene assigned.
- silver(1+) [cytosol] + hydron [extracellular space] => silver(1+) [extracellular space] + hydron [cytosol]. silver transport out via proton antiport, encoded by GDOOONCH_00525 and GDOOONCH_00527 and GDOOONCH_00526 and GDOOONCH_00528.
- 2 Coprogen + FADH2(2-) => 2 Coprogen unloaded (no Fe(III)) + FAD + 2 iron(2+) + 2 hydron in the cytosol. Coprogen(Fe(III)) reductase, no gene assigned.
- 2 Coprogen + FMNH2(2-) => 2 Coprogen unloaded (no Fe(III)) + FMN + 2 iron(2+) + 2 hydron in the cytosol. Coprogen(Fe(III)) reductase, no gene assigned.
- 2 Coprogen + 1,5-dihydroriboflavin => 2 Coprogen unloaded (no Fe(III)) + 2 iron(2+) + 2 hydron + riboflavin in the cytosol. Coprogen(Fe(III)) reductase, no gene assigned.
- ammonium [periplasm] <=> ammonium [cytosol]. ammonia reversible transport (periplasm), encoded by GDOOONCH_00414.
- ATP(4-) [cytosol] + H2O [cytosol] + phosphate [periplasm] => ADP(3-) [cytosol] + hydron [cytosol] + 2 phosphate [cytosol]. phosphate transport via ABC system (uptake, periplasm) (EC 3.6.3.27), encoded by GDOOONCH_03603 and GDOOONCH_03605 and GDOOONCH_03606 and GDOOONCH_03604.
- ATP(4-) [cytosol] + H2O [cytosol] + molybdate [periplasm] => ADP(3-) [cytosol] + hydron [cytosol] + molybdate [cytosol] + phosphate [cytosol]. molybdate transport via ABC system (periplasm) (EC 3.6.3.29), encoded by (GDOOONCH_02295 and GDOOONCH_02296 and GDOOONCH_02297 and GDOOONCH_03815) or (GDOOONCH_02298 and GDOOONCH_02295 and GDOOONCH_02296 and GDOOONCH_02297).
- ATP(4-) [cytosol] + H2O [cytosol] + magnesium(2+) [periplasm] => ADP(3-) [cytosol] + hydron [cytosol] + magnesium(2+) [cytosol] + phosphate [cytosol]. Magnesium (Mg+2) ABC transporter (ubtake, periplasm) (EC 3.6.3.2), encoded by GDOOONCH_04150.
- Fe(III)hydroxamate [periplasm] + ATP(4-) [cytosol] + H2O [cytosol] => Fe(III)hydroxamate [cytosol] + ADP(3-) [cytosol] + hydron [cytosol] + phosphate [cytosol]. Ferric-dicitrate transport via ABC system (periplasm), encoded by GDOOONCH_00150 and GDOOONCH_00151 and GDOOONCH_00152.
- 2 Fe(III)hydroxamate + FMNH2(2-) => 2 Fe(III)hydoxamate, unloaded + FMN + 2 iron(2+) + 2 hydron in the cytosol. Fe(III)hydroxamate reductase, no gene assigned.
- 2 Fe(III)hydroxamate + 1,5-dihydroriboflavin => 2 Fe(III)hydoxamate, unloaded + 2 iron(2+) + 2 hydron + riboflavin in the cytosol. Fe(III)hydroxamate reductase, no gene assigned.
- 2 Fe(III)hydroxamate + FADH2(2-) => FAD + 2 Fe(III)hydoxamate, unloaded + 2 iron(2+) + 2 hydron in the cytosol. Fe(III)hydroxamate reductase, no gene assigned.
- magnesium(2+) [periplasm] => magnesium(2+) [cytosol]. magnesium (+2) transport in via diffusion, encoded by GDOOONCH_03696.
- 2-3-dihydroxybenzoylserine trimer-Fe-III [periplasm] + ATP(4-) [cytosol] + H2O [cytosol] => 2-3-dihydroxybenzoylserine trimer-Fe-III [cytosol] + ADP(3-) [cytosol] + hydron [cytosol] + phosphate [cytosol]. 23dhbsz3 Fe III transport via ABC system periplasm, encoded by GDOOONCH_00548 and GDOOONCH_00549 and GDOOONCH_00550 and GDOOONCH_00552.
- ATP(4-) [cytosol] + H2O [cytosol] + selenate [periplasm] => ADP(3-) [cytosol] + hydron [cytosol] + phosphate [cytosol] + selenate [cytosol]. selenatenate transport via ABC system (periplasm), encoded by (GDOOONCH_02296 and GDOOONCH_02295 and GDOOONCH_02298 and GDOOONCH_02297) or (GDOOONCH_02296 and GDOOONCH_02295 and GDOOONCH_03815 and GDOOONCH_02297).
- menaquinol-8 + selenate => H2O + menaquinone-8 + selenite(2-) in the cytosol. selenate reductase, encoded by GDOOONCH_01535 and GDOOONCH_01536 and GDOOONCH_01534 and GDOOONCH_01533.
- chloride [periplasm] => chloride [cytosol]. chloride ion transport in via diffusion (periplasm), encoded by GDOOONCH_01538.
- phosphate [cytosol] => phosphate [periplasm]. phosphate export via facillated diffusion (periplasm), encoded by GDOOONCH_03919.
- 2 Fe(III)dicitrate + NADPH(4-) => 4 citrate(3-) + 2 iron(2+) + hydron + NADP(3-) in the cytosol. Ferric-dicitrate reductase via nadph, encoded by GDOOONCH_02924.
- acetyl-CoA(4-) + (aminomethyl)phosphonate(1-) => (acetamidomethyl)phosphonate(1-) + coenzyme A(4-) in the cytosol. aminoalkylphosphonate N-acetyltransferase, encoded by GDOOONCH_03999.
- ATP(4-) [cytosol] + H2O [cytosol] + selenite(2-) [periplasm] => ADP(3-) [cytosol] + hydron [cytosol] + phosphate [cytosol] + selenite(2-) [cytosol]. selenite ABC transporter (periplasm), encoded by (GDOOONCH_02296 and GDOOONCH_02295 and GDOOONCH_02298 and GDOOONCH_02297) or (GDOOONCH_02296 and GDOOONCH_02295 and GDOOONCH_03815 and GDOOONCH_02297).
- dioxygen [periplasm] <=> dioxygen [cytosol]. o2 transport via diffusion (periplasm), spontaneous (no gene).
- hydrogen sulfide + 2 dioxygen => 2 hydron + sulfate in the cytosol. Hydrogen sulfide oxidation, no gene assigned.
- FMNH2(2-) + isethionate + dioxygen => FMN + (Z)-1,2-ethenediol + H2O + hydron + sulfite in the cytosol. FMNH2-dependent monooxygenase, encoded by GDOOONCH_00929.
- ethanesulfonate + FMNH2(2-) + dioxygen => FMN + acetaldehyde + H2O + hydron + sulfite in the cytosol. FMNH2-dependent monooxygenase (ethanesulfonate), encoded by GDOOONCH_00929.
- butane-1-sulfonate + FMNH2(2-) + dioxygen => FMN + butanal + H2O + hydron + sulfite in the cytosol. FMNH2-dependent monooxygenase (butanesulfonate), encoded by GDOOONCH_00929.
- FMNH2(2-) + dioxygen + sulfonatoacetate => FMN + glyoxylate + H2O + hydron + sulfite in the cytosol. FMNH2-dependent monooxygenase (sulfoacetate), encoded by GDOOONCH_00929.
- FMNH2(2-) + methanesulfonate + dioxygen => FMN + formaldehyde + H2O + hydron + sulfite in the cytosol. FMNH2-dependent monooxygenase (methanesulfonate), encoded by GDOOONCH_00929.
- nitric oxide [periplasm] <=> nitric oxide [cytosol]. NO transport (diffusion), spontaneous (no gene).
- dinitrogen oxide [periplasm] <=> dinitrogen oxide [cytosol]. nitrious oxide transport (diffusion), spontaneous (no gene).
- aerobactinate(3-) + iron(3+) => Aerobactin in the extracellular space. Aerobactin Fe-loading reaction (spontaneous), spontaneous (no gene).
- sulfur dioxide [periplasm] <=> sulfur dioxide [cytosol]. SO2 transport via diffusion (periplasm), spontaneous (no gene).
- 2 citrate(3-) + iron(3+) => Fe(III)dicitrate in the extracellular space. Dicitrate Fe(III) binding (spontaneous), spontaneous (no gene).
- ATP(4-) [cytosol] + H2O [cytosol] + tungstate [periplasm] => ADP(3-) [cytosol] + hydron [cytosol] + phosphate [cytosol] + tungstate [cytosol]. tungstate transport via ABC system (periplasm) (EC 3.6.3.55), encoded by GAP.

Genes: GDOOONCH_02296, GDOOONCH_02297, GDOOONCH_02295, GDOOONCH_02298, GDOOONCH_03815, GDOOONCH_03743, GDOOONCH_01265, GDOOONCH_03134, GDOOONCH_01219, GDOOONCH_01337, GDOOONCH_03625, GDOOONCH_00929, GDOOONCH_00151, GDOOONCH_00152, GDOOONCH_00150, GDOOONCH_00549, GDOOONCH_00552, GDOOONCH_00550, GDOOONCH_00548, GDOOONCH_04193, GDOOONCH_04194, GDOOONCH_04195, GDOOONCH_04196, GDOOONCH_03257, GDOOONCH_00544, GDOOONCH_02891, GDOOONCH_01282, GDOOONCH_00446, GDOOONCH_03316, GDOOONCH_00122, GDOOONCH_03181, GDOOONCH_04290, GDOOONCH_00525, GDOOONCH_00527, GDOOONCH_00526, GDOOONCH_00528, GDOOONCH_03812, GDOOONCH_00717, GDOOONCH_01814, GDOOONCH_01813, GDOOONCH_01812, GDOOONCH_02268, GDOOONCH_00661, GDOOONCH_00660, GDOOONCH_00659, GDOOONCH_01152, GDOOONCH_00017, GDOOONCH_00414, GDOOONCH_01194, GDOOONCH_03213, GDOOONCH_01422, GDOOONCH_03603, GDOOONCH_03605, GDOOONCH_03606, GDOOONCH_03604, GDOOONCH_03327, GDOOONCH_03323, GDOOONCH_03326, GDOOONCH_03324, GDOOONCH_03325, GDOOONCH_04150, GDOOONCH_02361, GDOOONCH_03196, GDOOONCH_00049, GDOOONCH_01186, GDOOONCH_00807, GDOOONCH_02286, GDOOONCH_02895, GDOOONCH_03696, GDOOONCH_03047, GDOOONCH_00154, GDOOONCH_01535, GDOOONCH_01536, GDOOONCH_01534, GDOOONCH_01533, GDOOONCH_02924, GDOOONCH_03340, GDOOONCH_02848, GDOOONCH_01538, GDOOONCH_03919, GDOOONCH_03999, GAP